D-Alanine metabolism in Ruminococcus bromii
Subsystem of 40518.13 (emmamglass/ProbioticsAndWomensHealth), a genome-scale metabolic model of Ruminococcus bromii. It holds 3 reactions and 6 genes.
The model file names no subsystems; reactions are grouped by the subsystem or pathway that their identifiers have in BiGG, VMH, KEGG or MetaCyc, so a group may be only a fragment of its pathway.
The model names genes by KEGG entries, such as tsg:HLK68_03210. These are probably homologs, not this organism's own genes.

1. ALAR, EC 5.1.1.1
   L-Alanine ⇌ D-Alanine  (cytosol)
   Genes: tsg:HLK68_03210 or rrs:RoseRS_2559 or capr:EQM14_03005

2. D-Alanine:poly(ribitol phosphate) ligase (AMP-forming), EC 6.1.1.13
   D-Alanine + (Ribitol phosphate)n + ATP ⇌ O-D-Alanyl-poly(ribitol phosphate) + PPi + AMP + H+  (cytosol)
   Genes: rch:RUM_05280 or rch:RUM_05260

3. ALAALAr, EC 6.3.2.4
   ATP + 2 D-Alanine → ADP + Phosphate + H+ + Ala-Ala  (cytosol)
   Genes: ruj:E5Z56_05095